Phosphotransferase system (PTS) - Prosthecochloris sp. CIB 2401
KEGG pathway proc02060
Organism: Prosthecochloris sp. CIB 2401 (Prokaryotes > Bacteria > Chlorobiota > Prosthecochloris)
The steps and any description are KEGG's general ones. This genome's genes are matched to them by orthology.
Class: Environmental Information Processing > Membrane transport

Interactions and regulation (reference wiring, genes placed by orthology)
* ptsI activates crh by phosphorylation.
* crh activates fruA by phosphorylation.

Genes
* ptsI (Ptc2401_00304): Phosphoenolpyruvate-protein phosphotransferase [K08483; EC 2.7.3.9]
* crh (Ptc2401_02128): Catabolite repression HPr [K02784]
* fruA (Ptc2401_00376): EIIABC-Fru [K02768; EC 2.7.1.202]
